filtered-Reactions.tbl (DriesClose/Validation-PaRMMoSaHN): L-arginine biosynthesis II (acetyl cycle)
Organism: an organism or community that the file does not name
10 reactions and 11 genes.

1. hydrogen-carbonate:L-glutamine amido-ligase (ADP-forming, carbamate-phosphorylating), EC 6.3.5.5, 2.7.2.9
   H2O + 2 ATP + L-Glutamine + H2CO3 -> Phosphate + 2 H+ + 2 ADP + L-Glutamate + Carbamoylphosphate  (cytosol)
   Genes: BCPNCO_13450 and BCPNCO_13455

2. Acetyl-CoA:L-glutamate N-acetyltransferase, EC 2.3.1.1
   L-Glutamate + Acetyl-CoA -> H+ + CoA + N-Acetyl-L-glutamate  (cytosol)
   Genes: BCPNCO_12240 or BCPNCO_15425

3. ATP:N-acetyl-L-glutamate 5-phosphotransferase, EC 2.7.2.8
   ATP + N-Acetyl-L-glutamate <-> ADP + n-acetylglutamyl-phosphate  (cytosol)
   Genes: BCPNCO_12230

4. N-acetyl-L-glutamate-5-semialdehyde:NADP+ 5-oxidoreductase (phosphrylating), EC 1.2.1.38
   Phosphate + NADP + 2-Acetamido-5-oxopentanoate <-> H+ + NADPH + n-acetylglutamyl-phosphate  (cytosol)
   Genes: BCPNCO_12235

5. N2-Acetyl-L-ornithine:L-glutamate N-acetyltransferase, EC 2.3.1.35
   L-Glutamate + N-Acetylornithine -> N-Acetyl-L-glutamate + Ornithine  (cytosol)
   Genes: BCPNCO_12240 or BCPNCO_15425

6. Carbamoyl-phosphate:L-ornithine carbamoyltransferase, EC 2.1.3.3
   Carbamoylphosphate + Ornithine -> Phosphate + H+ + Citrulline  (cytosol)
   Genes: BCPNCO_01810

7. L-Citrulline:L-aspartate ligase (AMP-forming), EC 6.3.4.5
   ATP + L-Aspartate + Citrulline -> PPi + 2 H+ + AMP + L-Argininosuccinate  (cytosol)
   Genes: BCPNCO_05150

8. 2-(Nomega-L-arginino)succinate arginine-lyase (fumarate-forming), EC 4.3.2.1
   L-Argininosuccinate <-> Fumarate + L-Arginine  (cytosol)
   Genes: BCPNCO_05155

9. N2-Acetyl-L-ornithine:2-oxoglutarate aminotransferase, EC 2.6.1.11, 2.6.1.69
   2-Oxoglutarate + N-Acetylornithine <-> L-Glutamate + 2-Acetamido-5-oxopentanoate  (cytosol)
   Genes: BCPNCO_02075 or BCPNCO_12225

10. rxn07456, EC 6.3.5.5, 2.7.2.9
   NH3 + 2 ATP + H2CO3 -> Phosphate + 2 H+ + 2 ADP + Carbamoylphosphate  (cytosol)
   Genes: BCPNCO_13450 and BCPNCO_13455

Genes: BCPNCO_12240, BCPNCO_15425, BCPNCO_13450, BCPNCO_13455, BCPNCO_05155, BCPNCO_01810, BCPNCO_05150, BCPNCO_02075, BCPNCO_12225, BCPNCO_12230, BCPNCO_12235